One subsystem of NCI_H226 (SysBioChalmers/EnzymeConstrained_humanModels), a genome-scale metabolic model of Homo sapiens: 20 reactions and 4 genes.

1. HMR 2114
   provitamin D3 → vitamin D3  (cytosol)

2. HMR_2115, EC 1.14.13.159
   H+ + NADPH + O2 + vitamin D3 → calcidiol + H2O + NADP+  (cytosol)
   Genes: CYP2R1
   Evidence: PMID 15465040, 7937829

3. HMR_2129, EC 1.14.13.-
   calcidiol + H+ + NADPH + O2 → 23s,25-dihydroxyvitamin D3 + H2O + NADP+  (cytosol)
   Genes: COQ6 or CYP4V2
   Evidence: PMID 11012668

4. HMR_2131, EC 1.14.13.-
   23s,25-dihydroxyvitamin D3 + H+ + NADH + O2 → 23S,25,26-trihydroxyvitamin D3 + H2O + NAD+  (cytosol)
   Genes: COQ6 or CYP4V2
   Evidence: PMID 11012668

5. HMR_2133, EC 1.14.13.-
   23S,25,26-trihydroxyvitamin D3 + O2 → 25-hydroxyvitamin D3-26,23-lactol + H2O2  (cytosol)
   Genes: COQ6 or CYP4V2
   Evidence: PMID 11012668

6. HMR_2135, EC 1.14.13.-
   25-hydroxyvitamin D3-26,23-lactol + O2 → 25-hydroxyvitamin D3-26,23-lactone + H2O2  (cytosol)
   Genes: COQ6 or CYP4V2
   Evidence: PMID 11012668

7. HMR_2137, EC 1.14.13.126
   calcidiol + H+ + NADPH + O2 → (24R)-24,25-dihydroxycalciol + H2O + NADP+  (cytosol)
   Genes: CYP24A1
   Evidence: PMID 12466393, 12485911

8. HMR_2139, EC 1.14.13.126
   (24R)-24,25-dihydroxycalciol + H+ + NADH + O2 → calcitetrol + H2O + NAD+  (cytosol)
   Genes: CYP24A1

9. HMR_2142, EC 1.14.13.-
   calcitetrol + NADPH + O2 → 24-oxo-1alpha,25-dihydroxyvitamin D3 + H+ + H2O + NADP+  (cytosol)
   Genes: COQ6 or CYP4V2

10. HMR_2144, EC 1.14.13.-
   24-oxo-1alpha,25-dihydroxyvitamin D3 + H+ + NADPH + O2 → 24-oxo-1alpha,23,25-trihydroxyvitamin D3 + H2O + NADP+  (cytosol)
   Genes: COQ6 or CYP4V2
   Evidence: PMID 11012668

11. HMR_2130, EC 1.14.13.-
   23s,25-dihydroxyvitamin D3 + H2O + NADP+ ⇌ calcidiol + H+ + NADPH + O2  (mitochondria)
   Genes: COQ6 or CYP4V2
   Evidence: PMID 11012668

12. HMR_2138, EC 1.14.13.126
   calcidiol + H+ + NADPH + O2 → (24R)-24,25-dihydroxycalciol + H2O + NADP+  (mitochondria)
   Genes: CYP24A1
   Evidence: PMID 12466393, 12485911

13. HMR_2140, EC 1.14.13.126
   (24R)-24,25-dihydroxycalciol + H+ + NADH + O2 → calcitetrol + H2O + NAD+  (mitochondria)
   Genes: CYP24A1

14. HMR_2143, EC 1.14.13.-
   calcitetrol + NADPH + O2 → 24-oxo-1alpha,25-dihydroxyvitamin D3 + H+ + H2O + NADP+  (mitochondria)
   Genes: COQ6 or CYP4V2

15. HMR_2145, EC 1.14.13.-
   24-oxo-1alpha,25-dihydroxyvitamin D3 + H+ + NADPH + O2 → 24-oxo-1alpha,23,25-trihydroxyvitamin D3 + H2O + NADP+  (mitochondria)
   Genes: COQ6 or CYP4V2
   Evidence: PMID 11012668

16. RE1309, EC 3.4.24.16
   (24R)-24,25-dihydroxycalciol + H+ + NADH + O2 → 23S,25,26-trihydroxyvitamin D3 + H2O + NAD+  (mitochondria)
   Genes: CYP24A1
   Evidence: PMID 11012668

17. HMR_2134, EC 1.14.13.-
   23S,25,26-trihydroxyvitamin D3 + O2 → 25-hydroxyvitamin D3-26,23-lactol + H2O2  (mitochondria)
   Genes: COQ6 or CYP4V2
   Evidence: PMID 11012668

18. HMR_2136, EC 1.14.13.-
   25-hydroxyvitamin D3-26,23-lactol + O2 → 25-hydroxyvitamin D3-26,23-lactone + H2O2  (mitochondria)
   Genes: COQ6 or CYP4V2
   Evidence: PMID 11012668

19. HMR_2132, EC 1.14.13.-
   23s,25-dihydroxyvitamin D3 + H+ + NADH + O2 → 23S,25,26-trihydroxyvitamin D3 + H2O + NAD+  (mitochondria)
   Genes: COQ6 or CYP4V2
   Evidence: PMID 11012668

20. HMR_7999, EC 1.14.13.126
   25-hydroxyvitamin D2 + H+ + NADPH + O2 → 24R,25-dihyoxyvitamin D2 + H2O + NADP+  (mitochondria)
   Genes: CYP24A1

Subsystem: Vitamin D metabolism